A KEGG organism pathway
Organism: Corynebacterium pseudotuberculosis I19 (Prokaryotes > Bacteria > Actinomycetota > Corynebacterium)
The steps and any description are KEGG's general ones. This genome's genes are matched to them by orthology.

## Reactions
* Chorismate <=> Isochorismate (R01717, EC 5.4.4.2). Catalysed by isochorismate synthase: CPI19_06990.
* 2,3-Dihydroxybenzoate => Enterochelin. 6 ATP + 3 2,3-Dihydroxybenzoate + 3 L-Serine <=> Enterochelin + 6 AMP + 6 Diphosphate (R07644, EC 6.3.2.14). Catalysed by enterobactin synthetase component D / holo-[acyl-carrier protein] synthase: CPI19_05085.

This pathway is Biosynthesis of siderophore group nonribosomal peptides - Corynebacterium pseudotuberculosis I19.
KEGG pathway cpx01053
Class: Metabolism > Metabolism of terpenoids and polyketides
